Cardiolipin Biosynthesis CL(18:3(6Z,9Z,12Z)/20:0/20:0/20:3(8Z,11Z,14Z)) (SMP0086454, PW087473)

Organism: Caenorhabditis elegans
Category: Metabolic

Steps:
1. NADH + Dihydroxyacetone phosphate + Hydrogen Ion => NAD + Glycerol 3-phosphate; catalyst: Glycerol-3-phosphate dehydrogenase [NAD(+)], cytoplasmic (gpdh-2)
2. gamma-Linolenoyl-CoA + Glycerol 3-phosphate => Coenzyme A + LPA(18:3(6Z,9Z,12Z)/0:0); catalyst: Probable glycerol-3-phosphate acyltransferase, mitochondrial (acl-6)
3. Eicosanoyl-CoA + LPA(18:3(6Z,9Z,12Z)/0:0) => Coenzyme A + PA(18:3(6Z,9Z,12Z)/20:0); catalyst: Putative 1-acyl-sn-glycerol-3-phosphate acyltransferase acl-1 (acl-1)
4. Transport: PA(18:3(6Z,9Z,12Z)/20:0) [Mitochondrial Outer Membrane] => PA(18:3(6Z,9Z,12Z)/20:0) [Mitochondrial Inner Membrane]
5. Cytidine triphosphate + PA(18:3(6Z,9Z,12Z)/20:0) => CDP-DG(18:3(6Z,9Z,12Z)/20:0) + Pyrophosphate; catalyst: Phosphatidate cytidylyltransferase (cdgs-1); EC 2.7.7.41
6. CDP-DG(18:3(6Z,9Z,12Z)/20:0) + Glycerol 3-phosphate => Cytidine monophosphate + PGP(18:3(6Z,9Z,12Z)/20:0); catalyst: CDP-diacylglycerol--glycerol-3-phosphate 3-phosphatidyltransferase (pgs-1); EC 2.7.8.5
7. Water + PGP(18:3(6Z,9Z,12Z)/20:0) => Phosphate + PG(18:3(6Z,9Z,12Z)/20:0); catalyst: Uncharacterized protein (F13D11.3)
8. CDP-DG(20:0/20:3(8Z,11Z,14Z)) + PG(18:3(6Z,9Z,12Z)/20:0) => Cytidine monophosphate + CL(18:3(6Z,9Z,12Z)/20:0/20:0/20:3(8Z,11Z,14Z)); catalyst: Probable cardiolipin synthase (CMP-forming) (crls-1)

Linked pathways:
Glycolysis via Dihydroxyacetone phosphate

Proteins:
Probable glycerol-3-phosphate dehydrogenase 2 (gpdh-2, P34517); Probable cardiolipin synthase (CMP-forming) (crls-1, O01916); Uncharacterized protein (F13D11.3, Q19388); CDP-diacylglycerol--glycerol-3-phosphate 3-phosphatidyltransferase (pgs-1, Q9BL79); Phosphatidate cytidylyltransferase (cdgs-1, P53439); Putative 1-acyl-sn-glycerol-3-phosphate acyltransferase acl-1 (acl-1, Q93841); Probable glycerol-3-phosphate acyltransferase, mitochondrial (acl-6, Q22949)

Metabolites:
CDP-DG(18:3(6Z,9Z,12Z)/20:0); CDP-DG(20:0/20:3(8Z,11Z,14Z)); CL(18:3(6Z,9Z,12Z)/20:0/20:0/20:3(8Z,11Z,14Z)); Coenzyme A; Cytidine monophosphate; Cytidine triphosphate; Dihydroxyacetone phosphate; Eicosanoyl-CoA; Glycerol 3-phosphate; Hydrogen Ion; LPA(18:3(6Z,9Z,12Z)/0:0); NAD; NADH; PA(18:3(6Z,9Z,12Z)/20:0); PG(18:3(6Z,9Z,12Z)/20:0); PGP(18:3(6Z,9Z,12Z)/20:0); Phosphate; Pyrophosphate; Water; gamma-Linolenoyl-CoA

Description:
Cardiolipin (CL) is an important component of the inner mitochondrial membrane where it constitutes about 20% of the total lipid composition. It is essential for the optimal function of numerous enzymes that are involved in mitochondrial energy metabolism (Wikipedia). Cardiolipin biosynthesis occurs mainly in the mitochondria, but there also exists an alternative synthesis route for CDP-diacylglycerol that takes place in the endoplasmic reticulum. This second route may supplement this pathway. All membrane-localized enzymes are coloured dark green in the image. First, dihydroxyacetone phosphate (or glycerone phosphate) from glycolysis is used by the cytosolic enzyme glycerol-3-phosphate dehydrogenase [NAD(+)] to synthesize sn-glycerol 3-phosphate. Second, the mitochondrial outer membrane enzyme glycerol-3-phosphate acyltransferase esterifies an acyl-group to the sn-1 position of sn-glycerol 3-phosphate to form 1-acyl-sn-glycerol 3-phosphate (lysophosphatidic acid or LPA). Third, the enzyme 1-acyl-sn-glycerol-3-phosphate acyltransferase converts LPA into phosphatidic acid (PA or 1,2-diacyl-sn-glycerol 3-phosphate) by esterifying an acyl-group to the sn-2 position of the glycerol backbone. PA is then transferred to the inner mitochondrial membrane to continue cardiolipin synthesis. Fourth, magnesium-dependent phosphatidate cytidylyltransferase catalyzes the conversion of PA into CDP-diacylglycerol. Fifth, CDP-diacylglycerol--glycerol-3-phosphate 3-phosphatidyltransferase synthesizes phosphatidylglycerophosphate (PGP). Sixth, phosphatidylglycerophosphatase and protein-tyrosine phosphatase dephosphorylates PGP to form phosphatidylglycerol (PG). Last, cardiolipin synthase catalyzes the synthesis of cardiolipin by transferring a phosphatidyl group from a second CDP-diacylglycerol to PG.

References:
PMID 22409430, PMID 28978773, PMID 26121959